1490.0 (lanl/friendlyNets): Valine, leucine and isoleucine degradation
Organism: Paraclostridium bifermentans
4 reactions and 3 genes.
The model file names no subsystems; reactions are grouped by the subsystem or pathway that their identifiers have in BiGG, VMH, KEGG or MetaCyc, so a group may be only a fragment of its pathway.

reaction | equation | compartment | EC | gene rule | PMID
rxn02949_c0: (S)-3-Hydroxyisobutyryl-CoA hydro-lyase | Methacrylyl-CoA + H2O <-> (S)-3-Hydroxyisobutyryl-CoA | cytosol | 4.2.1.17 | WP_150846323.1 | -
rxn02934_c0: (2S,3S)-3-Hydroxy-2-methylbutanoyl-CoA hydro-liase | 2-methyl-3-hydroxy-butyryl-CoA <-> Tiglyl-CoA + H2O | cytosol | 4.2.1.17 | WP_150846323.1 | -
rxn01996_c0: Methylmalonyl-CoA epimerase | L-methylmalonyl-CoA <-> D-methylmalonyl-CoA | cytosol | 5.1.99.1 | WP_021429076.1 | -
rxn00602_c0: (R)-Methylmalonyl-CoA CoA-carbonylmutase | L-methylmalonyl-CoA <-> Succinyl-CoA | cytosol | 5.4.99.2 | WP_021429222.1 | -

Genes: WP_150846323.1, WP_021429076.1, WP_021429222.1